Tyrosine metabolism - Synechococcus sp. JA-3-3Ab
KEGG pathway cya00350
Organism: Synechococcus sp. JA-3-3Ab (Prokaryotes > Bacteria > Cyanobacteriota > Synechococcus)
Genes are placed on KEGG's reference pathway by orthology. The organism may not use every step.
Class: Metabolism > Amino acid metabolism

## Reactions
* L-Tyrosine <=> 3-(4-Hydroxyphenyl)pyruvate. L-Tyrosine + 2-Oxoglutarate <=> 3-(4-Hydroxyphenyl)pyruvate + L-Glutamate (R00734, EC 2.6.1.1, 2.6.1.9). Catalysed by aspartate aminotransferase: aspC (CYA_0815); histidinol-phosphate aminotransferase: hisC (CYA_1885).
* 3-(4-Hydroxyphenyl)pyruvate => Homogentisate. 3-(4-Hydroxyphenyl)pyruvate + Oxygen <=> Homogentisate + CO2 (R02521, EC 1.13.11.27). Catalysed by 4-hydroxyphenylpyruvate dioxygenase: CYA_0478.
* Tyramine => 4-Hydroxyphenylacetaldehyde. Tyramine + H2O + Oxygen <=> 4-Hydroxyphenylacetaldehyde + Ammonia + Hydrogen peroxide (R02382, EC 1.4.3.21). Catalysed by primary-amine oxidase: CYA_1346.
* 3-(4-Hydroxyphenyl)pyruvate <=> 2-Hydroxy-3-(4-hydroxyphenyl)propenoate (R03342, EC 5.3.2.1). Catalysed by phenylpyruvate tautomerase: CYA_2597.
* Dopamine => 3,4-Dihydroxyphenylacetaldehyde. Dopamine + H2O + Oxygen <=> 3,4-Dihydroxyphenylacetaldehyde + Ammonia + Hydrogen peroxide (R04300, EC 1.4.3.21). Catalysed by primary-amine oxidase: CYA_1346.
* 3,4-Dihydroxyphenylethyleneglycol <=> 3,4-Dihydroxymandelaldehyde. 3,4-Dihydroxyphenylethyleneglycol + NAD+ <=> 3,4-Dihydroxymandelaldehyde + NADH + H+ (R04880, EC 1.1.1.1). Catalysed by acetaldehyde dehydrogenase / alcohol dehydrogenase: adhE (CYA_0473).
